Path2Models BMID000000141363: Peptidoglycan biosynthesis
Organism: Rubrivivax gelatinosus (strain NBRC 100245 / IL144)
14 reactions and 11 genes.
The model assigns no subsystems; reactions are grouped by the KEGG pathway of their KEGG reaction, so a group may be only a fragment of its pathway. Arrows are two-way because the pipeline did not curate directions.

- H(+) + UDP-N-acetylmuramoyl-L-alanyl-D-glutamyl-6-carboxy-L-lysyl-D-alanyl-D-alanine + ADP + phosphate ⇌ UDP-N-acetylmuramoyl-L-alanyl-D-gamma-glutamyl-meso-2,6-diaminoheptanedioate(4-) + ATP + D-alanyl-D-alanine in the intracellular. UDP-N-acetylmuramoyl-L-alanyl-D-glutamyl-meso-2,6-diaminoheptanedioate:D-alanyl-D-alanine ligase(ADP-forming) (EC 6.3.2.10, 6.3.2.15), encoded by RGE_09500. KEGG R04617.
- H(+) + D-alanyl-D-alanine + ADP + phosphate ⇌ 2 D-alanine zwitterion + ATP in the intracellular. D-alanine:D-alanine ligase (ADP-forming) (EC 6.3.2.4), encoded by RGE_09560. KEGG R01150.
- H(+) + ADP + UDP-N-acetyl-alpha-D-muramoyl-L-alanyl-gamma-D-glutamyl-L-lysyl-D-alanyl-D-alanine + phosphate ⇌ ATP + D-alanyl-D-alanine + UDP-N-acetylmuramoyl-L-alanyl-D-gamma-glutamyl-L-lysine(3-) in the intracellular. UDP-N-acetylmuramoyl-L-alanyl-D-glutamyl-L-lysine:alanyl-D-alanine ligase (ADP-forming) (EC 6.3.2.10), encoded by RGE_09500. KEGG R04573.
- H(+) + UDP-N-acetylmuramoyl-L-alanyl-D-gamma-glutamyl-meso-2,6-diaminoheptanedioate(4-) + ADP + phosphate ⇌ ATP + meso-2,6-diaminopimelic acid dizwitterion + UDP-N-acetylmuramoyl-L-alanyl-D-glutamate(4-) in the intracellular. UDP-N-acetylmuramoyl-L-alanyl-D-glutamate:(L)-meso-2,6-diaminoheptanedioate gamma-ligase (ADP-forming) (EC 6.3.2.13), encoded by RGE_09490. KEGG R02788.
- H(+) + ADP + phosphate + UDP-N-acetylmuramoyl-L-alanyl-D-glutamate(4-) ⇌ UDP-N-acetylmuramoyl-L-alaninate(3-) + ATP + D-glutamate in the intracellular. UDP-N-acetylmuramoyl-L-alanine:D-glutamate ligase(ADP-forming) (EC 6.3.2.9), encoded by RGE_09520. KEGG R02783.
- H(+) + UDP-N-acetylmuramoyl-L-alaninate(3-) + ADP + phosphate ⇌ ATP + L-alanine zwitterion + UDP-N-acetyl-alpha-D-muramate in the intracellular. UDP-N-acetylmuramate:L-alanine ligase (ADP-forming) (EC 6.3.2.8), encoded by RGE_09550. KEGG R03193.
- H(+) + NADH(2-) + UDP-N-acetyl-3-O-(1-carboxylatovinyl)-alpha-D-glucosamine ⇌ UDP-N-acetyl-alpha-D-muramate + NAD(+) in the intracellular. UDP-N-acetylmuramate:NADP+ oxidoreductase (EC 1.1.1.158), encoded by RGE_14110. KEGG R03191.
- H(+) + UDP-N-acetyl-3-O-(1-carboxylatovinyl)-alpha-D-glucosamine + NADPH ⇌ NADP(+) + UDP-N-acetyl-alpha-D-muramate in the intracellular. UDP-N-acetylmuramate:NADP+ oxidoreductase (EC 1.1.1.158), encoded by RGE_14110. KEGG R03192.
- H2O + Undecaprenyl diphosphate ⇌ H(+) + ditrans,octacis-undecaprenyl phosphate + phosphate in the intracellular. undecaprenyl-diphosphate phosphohydrolase (EC 3.6.1.27), encoded by RGE_13090 or RGE_35030. KEGG R05627.
- undecaprenyldiphosphonato-N-acetylmuramoyl-L-alanyl-D-gamma-glutamyl-L-lysyl-D-alanyl-D-alanine + UMP(2-) ⇌ UDP-N-acetyl-alpha-D-muramoyl-L-alanyl-gamma-D-glutamyl-L-lysyl-D-alanyl-D-alanine + ditrans,octacis-undecaprenyl phosphate in the intracellular. UDPMurAc(oyl-L-Ala-D-gamma-Glu-L-Lys-D-Ala-D-Ala):undecaprenyl-phosphate phospho-N-acetylmuramoyl-pentapeptide-transferase (EC 2.7.8.13), encoded by RGE_09510. KEGG R05629.
- UDP-N-acetylmuramoyl-L-alanyl-D-glutamyl-6-carboxy-L-lysyl-D-alanyl-D-alanine + ditrans,octacis-undecaprenyl phosphate ⇌ N-acetylmuramoyl-L-alanyl-D-glutamyl-meso-2,6-diaminopimelyl-D-alanyl-D-alanine-diphosphoundecaprenol + UMP(2-) in the intracellular. UDP-N-acetylmuramoyl-L-alanyl-gamma-D-glutamyl-meso-2,6-diaminopimeloyl-D-alanyl-D-alanine:undecaprenyl-phosphate phospho-N-acetylmuramoyl-pentapeptide-transferase (EC 2.7.8.13), encoded by RGE_09510. KEGG R05630.
- H(+) + N-acetylmuramoyl-L-alanyl-D-glutamyl-meso-2,6-diaminopimelyl-D-alanyl-D-alanine-diphosphoundecaprenyl-N-acetylglucosamine + UDP ⇌ N-acetylmuramoyl-L-alanyl-D-glutamyl-meso-2,6-diaminopimelyl-D-alanyl-D-alanine-diphosphoundecaprenol + UDP-N-acetyl-alpha-D-glucosamine(2-) in the intracellular. UDP-N-acetyl-D-glucosamine:undecaprenyl-diphospho-N-acetylmuramoyl-L-alanyl-gamma-D-glutamyl-meso-2,6-diaminopimeloyl-D-alanyl-D-alanine 4-beta-N-acetylglucosaminlytransferase (EC 2.4.1.227), encoded by RGE_09540. KEGG R05032, R06174.
- UDP-N-acetyl-alpha-D-glucosamine(2-) + phosphoenolpyruvate ⇌ UDP-N-acetyl-3-O-(1-carboxylatovinyl)-alpha-D-glucosamine + phosphate in the intracellular. Phosphoenolpyruvate:UDP-N-acetyl-D-glucosamine 1-carboxyvinyl-transferase (EC 2.5.1.7), encoded by RGE_08570. KEGG R00660.
- H(+) + undecaprenyldiphosphonato-N-acetyl-(N-acetylglucosaminyl)muramoyl-L-alanyl-gamma-D-glutamyl-L-lysyl-D-alanyl-D-alanine + UDP ⇌ undecaprenyldiphosphonato-N-acetylmuramoyl-L-alanyl-D-gamma-glutamyl-L-lysyl-D-alanyl-D-alanine + UDP-N-acetyl-alpha-D-glucosamine(2-) in the intracellular. UDP-N-acetyl-D-glucosamine:N-acetyl-alpha-D-muramyl(oyl-L-Ala-gamma-D-Glu-L-Lys-D-Ala-D-Ala)-diphosphoundecaprenol 4-beta-N-acetylglucosaminlytransferase (EC 2.4.1.227), encoded by RGE_09540. KEGG R05662, R06173.

Genes: RGE_09500, RGE_09490, RGE_09550, RGE_09520, RGE_09560, RGE_08570, RGE_14110, RGE_13090, RGE_35030, RGE_09540, RGE_09510